Inositol phosphate metabolism - Bacillus anthracis A16R
KEGG pathway banr00562
Organism: Bacillus anthracis A16R (Prokaryotes > Bacteria > Bacilli > Bacillus)
Derived from the reference map by orthology, which does not show that the pathway is active here.
Class: Metabolism > Carbohydrate metabolism

Reactions
* 1D-myo-Inositol 3-phosphate => myo-Inositol. 1D-myo-Inositol 3-phosphate + H2O <=> myo-Inositol + Orthophosphate (R01187, EC 3.1.3.25). Catalysed by myo-inositol-1(or 4)-monophosphatase: A16R_42250.
* 1-Phosphatidyl-D-myo-inositol => Inositol 1-phosphate. 1-Phosphatidyl-D-myo-inositol + H2O <=> Inositol 1-phosphate + 1,2-Diacyl-sn-glycerol (R03332, EC 3.1.4.3, 4.6.1.13). Catalysed by phospholipase C: A16R_07460; 1-phosphatidylinositol phosphodiesterase: A16R_39410.
* Inositol 1-phosphate => myo-Inositol. Inositol 1-phosphate + H2O <=> myo-Inositol + Orthophosphate (R01185, EC 3.1.3.25). Catalysed by myo-inositol-1(or 4)-monophosphatase: A16R_42250.
* myo-Inositol <=> 2,4,6/3,5-Pentahydroxycyclohexanone. myo-Inositol + NAD+ <=> 2,4,6/3,5-Pentahydroxycyclohexanone + NADH + H+ (R01183, EC 1.1.1.18). Catalysed by myo-inositol 2-dehydrogenase / D-chiro-inositol 1-dehydrogenase: A16R_25700.
* 3D-3,5/4-Trihydroxycyclohexane-1,2-dione => 5-Deoxy-D-glucuronate. 3D-3,5/4-Trihydroxycyclohexane-1,2-dione + H2O <=> 5-Deoxy-D-glucuronate (R08603, EC 3.7.1.22). Catalysed by 3D-(3,5/4)-trihydroxycyclohexane-1,2-dione acylhydrolase (decyclizing): A16R_25740.
* 5-Deoxy-D-glucuronate <=> 2-Deoxy-5-keto-D-gluconic acid (R08503, EC 5.3.1.30). Catalysed by 5-deoxy-glucuronate isomerase: A16R_25780.
* 2-Deoxy-5-keto-D-gluconic acid => 2-Deoxy-5-keto-D-gluconic acid 6-phosphate. 2-Deoxy-5-keto-D-gluconic acid + ATP <=> 2-Deoxy-5-keto-D-gluconic acid 6-phosphate + ADP (R05661, EC 2.7.1.92). Catalysed by 5-dehydro-2-deoxygluconokinase: A16R_25710.
* 3-Oxopropanoate => Acetyl-CoA. 3-Oxopropanoate + CoA + NAD+ <=> Acetyl-CoA + CO2 + NADH + H+ (R00705, EC 1.2.1.18, 1.2.1.27). Catalysed by malonate-semialdehyde dehydrogenase (acetylating) / methylmalonate-semialdehyde dehydrogenase: A16R_24150, A16R_25720.
* 3-Oxopropanoate => Acetyl-CoA. 3-Oxopropanoate + CoA + NADP+ <=> Acetyl-CoA + CO2 + NADPH + H+ (R00706, EC 1.2.1.18). Catalysed by malonate-semialdehyde dehydrogenase (acetylating) / methylmalonate-semialdehyde dehydrogenase: A16R_24150, A16R_25720.
* Glycerone phosphate => D-Glyceraldehyde 3-phosphate. D-Glyceraldehyde 3-phosphate <=> Glycerone phosphate (R01015, EC 5.3.1.1). Catalysed by triosephosphate isomerase (TIM): A16R_54420.
* myo-Inositol 4-phosphate => myo-Inositol. myo-Inositol 4-phosphate + H2O <=> myo-Inositol + Orthophosphate (R01186, EC 3.1.3.25). Catalysed by myo-inositol-1(or 4)-monophosphatase: A16R_42250.
* 1D-chiro-Inositol <=> 1-Keto-D-chiro-inositol. 1D-chiro-Inositol + NAD+ <=> 1-Keto-D-chiro-inositol + NADH + H+ (R09951, EC 1.1.1.369). Catalysed by myo-inositol 2-dehydrogenase / D-chiro-inositol 1-dehydrogenase: A16R_25700.
